One subsystem of Path2Models BMID000000141982, a genome-scale metabolic model of Wolinella succinogenes (strain ATCC 29543 / DSM 1740 / LMG 7466 / NCTC 11488 / FDC 602W): 3 reactions and 6 genes.
The model assigns no subsystems; reactions are grouped by the KEGG pathway of their KEGG reaction, so a group may be only a fragment of its pathway. Arrows are two-way because the pipeline did not curate directions.

- 2 H(+) + reduced ferredoxin + H2O + ATP + acetylene <-> oxidized ferredoxin + ADP + phosphate + ethene in the intracellular. reduced ferredoxin:acetylene oxidoreductase (ATP-hydrolysing) (EC 1.18.6.1), encoded by WS1384 or WS1391 or WS1392 or WS1394.
- H(+) + NADH(2-) + acetyl-CoA(4-) <-> CoA + oxirane + NAD(+) in the intracellular. R05351 (EC 1.1.1.-), encoded by WS0963.
- 2 H2O + trichloroacetate <-> 4 H(+) + oxalate(2-) + 3 Cl(-) in the intracellular. R09157 (EC 3.8.1.-), encoded by WS1477.

Genes: WS1384, WS1391, WS1392, WS1394, WS0963, WS1477

Subsystem: Chloroalkane and chloroalkene degradation